One subsystem of modelKMX_Glucoseoxidase (edkerk/pcSecYeastSpecies), a genome-scale metabolic model of an organism or community that the file does not name: 21477 reactions and 269 genes (part 11 of 103).
The model file names no subsystems; reactions are grouped by the subsystem or pathway that their identifiers have in BiGG, VMH, KEGG or MetaCyc, so a group may be only a fragment of its pathway.

reaction | equation | compartment | EC | gene rule | PMID
KLMA_20829_DSB_M9_ERNG_FL_NG_Htm1p_Pdi1P complex ER demanosylation | 9 H2O[endoplasmic reticulum] + KLMA_20829_DSB_M9_misf_G2 [endoplasmic reticulum] => 9 D-mannose [endoplasmic reticulum] + KLMA_20829_DSB_M9_misf_G3 [endoplasmic reticulum] | several | - | - | -
KLMA 20829 DSB M9 cycle accumulation sec pdi1p ero1p complex | 10 oxygen[endoplasmic reticulum] + 20 glutathione [endoplasmic reticulum] + KLMA_20829_DSB_M9_misf [endoplasmic reticulum] => 10 glutathione disulfide [endoplasmic reticulum] + 10 hydrogen peroxide [endoplasmic reticulum] + KLMA_20829_DSB_M9_misf2 [endoplasmic reticulum] | several | - | - | -
KLMA 20829 DSB M9 cycle accumulation sec acc kar2p complex | 120 H2O[endoplasmic reticulum] + 120 ATP [endoplasmic reticulum] + KLMA_20829_DSB_M9_misf2 [endoplasmic reticulum] => 120 H+[endoplasmic reticulum] + 120 phosphate [endoplasmic reticulum] + 120 ADP [endoplasmic reticulum] + KLMA_20829_DSB_M9_misfolding_acc [endoplasmic reticulum] | several | - | - | -
KLMA 20830 ERAD misfold sec Kar2p complex | 15 H2O[endoplasmic reticulum] + 15 ATP [endoplasmic reticulum] + KLMA_20830 [endoplasmic reticulum] => 15 H+[endoplasmic reticulum] + 15 phosphate [endoplasmic reticulum] + 15 ADP [endoplasmic reticulum] + KLMA_20830_misf [endoplasmic reticulum] | several | - | - | -
KLMA 20830 cycle accumulation sec acc kar2p complex | 150 H2O[endoplasmic reticulum] + 150 ATP [endoplasmic reticulum] + KLMA_20830_misf2 [endoplasmic reticulum] => 150 H+[endoplasmic reticulum] + 150 phosphate [endoplasmic reticulum] + 150 ADP [endoplasmic reticulum] + KLMA_20830_misfolding_acc [endoplasmic reticulum] | several | - | - | -
KLMA_20830_COPII_TransM_ERGL1B_sec_Sec12p_Sar1p_Sec23p_Sec24p_Bet1p_Bos1p_complex Pre budding complex forming for soluble proteins | H2O[endoplasmic reticulum] + GTP [endoplasmic reticulum] + KLMA_20830 [endoplasmic reticulum] => H+[endoplasmic reticulum] + GDP [endoplasmic reticulum] + phosphate [endoplasmic reticulum] + KLMA_20830_COP_coated [endoplasmic reticulum] | several | - | - | -
KLMA_20830_COPII_common_ERGLA_Sec12p_Sar1p_Sec23p_Sec24p_Erv29p COPII formation | KLMA_20830_COP_coated [endoplasmic reticulum] => KLMA 20830 COP coated [cytoplasm] | several | - | - | -
KLMA_20830_COPII_common_ERGLA_Ypt1p_Uso1p_bug1p_Bet3p_Bet5p_Trs20p_Trs23p_Trs31p_Trs33p COPII fusion | H2O [cytoplasm] + GTP [cytoplasm] + KLMA 20830 COP coated [cytoplasm] => H+ [cytoplasm] + phosphate [cytoplasm] + GDP [cytoplasm] + KLMA_20830[Golgi] [Golgi] | several | - | - | -
KLMA_20833_ERNG_FLI_NG_Cwh41p_complex ER Glycan trimming I | 2 H2O[endoplasmic reticulum] + KLMA_20833_G3M9 [endoplasmic reticulum] => 2 D-glucose[endoplasmic reticulum] + KLMA_20833_G2M9 [endoplasmic reticulum] | several | - | - | -
KLMA_20833_ERNG_FLII_NG_Rot2p_complex ER Glycan trimming II | 2 H2O[endoplasmic reticulum] + KLMA_20833_G2M9 [endoplasmic reticulum] => 2 D-glucose[endoplasmic reticulum] + KLMA_20833_G1M9 [endoplasmic reticulum] | several | - | - | -
KLMA_20833_ERNG_FLIII_NG_Rot2p_complex ER Glycan trimming III | 2 H2O[endoplasmic reticulum] + KLMA_20833_G1M9 [endoplasmic reticulum] => 2 D-glucose[endoplasmic reticulum] + KLMA_20833_M9 [endoplasmic reticulum] | several | - | - | -
KLMA_20833_ERNG_FLIV_NG_Mns1p_complex ER demanosylation I | 2 H2O[endoplasmic reticulum] + KLMA_20833_M9 [endoplasmic reticulum] => 2 D-mannose [endoplasmic reticulum] + KLMA_20833_M8 [endoplasmic reticulum] | several | - | - | -
KLMA_20833_M8_COPII_TransM_ERGL1B_sec_Sec12p_Sar1p_Sec23p_Sec24p_Bet1p_Bos1p_complex Pre budding complex forming for soluble proteins | H2O[endoplasmic reticulum] + GTP [endoplasmic reticulum] + KLMA_20833_M8 [endoplasmic reticulum] => H+[endoplasmic reticulum] + GDP [endoplasmic reticulum] + phosphate [endoplasmic reticulum] + KLMA_20833_M8_COP_coated [endoplasmic reticulum] | several | - | - | -
KLMA_20833_M8_COPII_common_ERGLA_Sec12p_Sar1p_Sec23p_Sec24p_Erv29p COPII formation | KLMA_20833_M8_COP_coated [endoplasmic reticulum] => KLMA 20833 M8 COP coated [cytoplasm] | several | - | - | -
KLMA_20833_M8_COPII_common_ERGLA_Ypt1p_Uso1p_bug1p_Bet3p_Bet5p_Trs20p_Trs23p_Trs31p_Trs33p COPII fusion | H2O [cytoplasm] + GTP [cytoplasm] + KLMA 20833 M8 COP coated [cytoplasm] => H+ [cytoplasm] + phosphate [cytoplasm] + GDP [cytoplasm] + KLMA 20833 M8[Golgi] [Golgi] | several | - | - | -
KLMA 20833 M9 ERAD misfold sec Kar2p complex | 13 H2O[endoplasmic reticulum] + 13 ATP [endoplasmic reticulum] + KLMA_20833_M9 [endoplasmic reticulum] => 13 H+[endoplasmic reticulum] + 13 phosphate [endoplasmic reticulum] + 13 ADP [endoplasmic reticulum] + KLMA_20833_M9_misf [endoplasmic reticulum] | several | - | - | -
KLMA_20833_M9_ER demanosylation_s_ERAD3A_sec_Mns1p_complex | 2 H2O[endoplasmic reticulum] + KLMA_20833_M9_misf_G1 [endoplasmic reticulum] => 2 D-mannose [endoplasmic reticulum] + KLMA_20833_M9_misf_G2 [endoplasmic reticulum] | several | - | - | -
KLMA_20833_M9_ERNG_FL_NG_Htm1p_Pdi1P complex ER demanosylation | 2 H2O[endoplasmic reticulum] + KLMA_20833_M9_misf_G2 [endoplasmic reticulum] => 2 D-mannose [endoplasmic reticulum] + KLMA_20833_M9_misf_G3 [endoplasmic reticulum] | several | - | - | -
KLMA 20833 M9 cycle accumulation sec acc kar2p complex | 130 H2O[endoplasmic reticulum] + 130 ATP [endoplasmic reticulum] + KLMA_20833_M9_misf2 [endoplasmic reticulum] => 130 H+[endoplasmic reticulum] + 130 phosphate [endoplasmic reticulum] + 130 ADP [endoplasmic reticulum] + KLMA_20833_M9_misfolding_acc [endoplasmic reticulum] | several | - | - | -
KLMA_30001_ERNG_FLI_NG_Cwh41p_complex ER Glycan trimming I | 3 H2O[endoplasmic reticulum] + KLMA_30001_G3M9 [endoplasmic reticulum] => 3 D-glucose[endoplasmic reticulum] + KLMA_30001_G2M9 [endoplasmic reticulum] | several | - | - | -
KLMA_30001_ERNG_FLII_NG_Rot2p_complex ER Glycan trimming II | 3 H2O[endoplasmic reticulum] + KLMA_30001_G2M9 [endoplasmic reticulum] => 3 D-glucose[endoplasmic reticulum] + KLMA_30001_G1M9 [endoplasmic reticulum] | several | - | - | -
KLMA_30001_ERNG_FLIII_NG_Rot2p_complex ER Glycan trimming III | 3 H2O[endoplasmic reticulum] + KLMA_30001_G1M9 [endoplasmic reticulum] => 3 D-glucose[endoplasmic reticulum] + KLMA_30001_M9 [endoplasmic reticulum] | several | - | - | -
KLMA_30001_ERNG_FLIV_NG_Mns1p_complex ER demanosylation I | 3 H2O[endoplasmic reticulum] + KLMA_30001_M9 [endoplasmic reticulum] => 3 D-mannose [endoplasmic reticulum] + KLMA_30001_M8 [endoplasmic reticulum] | several | - | - | -
KLMA_30001_M8_COPII_TransM_ERGL1B_sec_Sec12p_Sar1p_Sec23p_Sec24p_Bet1p_Bos1p_complex Pre budding complex forming for soluble proteins | H2O[endoplasmic reticulum] + GTP [endoplasmic reticulum] + KLMA_30001_M8 [endoplasmic reticulum] => H+[endoplasmic reticulum] + GDP [endoplasmic reticulum] + phosphate [endoplasmic reticulum] + KLMA_30001_M8_COP_coated [endoplasmic reticulum] | several | - | - | -
KLMA_30001_M8_COPII_common_ERGLA_Sec12p_Sar1p_Sec23p_Sec24p_Erv29p COPII formation | KLMA_30001_M8_COP_coated [endoplasmic reticulum] => KLMA 30001 M8 COP coated [cytoplasm] | several | - | - | -
KLMA_30001_M8_COPII_common_ERGLA_Ypt1p_Uso1p_bug1p_Bet3p_Bet5p_Trs20p_Trs23p_Trs31p_Trs33p COPII fusion | H2O [cytoplasm] + GTP [cytoplasm] + KLMA 30001 M8 COP coated [cytoplasm] => H+ [cytoplasm] + phosphate [cytoplasm] + GDP [cytoplasm] + KLMA 30001 M8[Golgi] [Golgi] | several | - | - | -
KLMA 30001 M9 ERAD misfold sec Kar2p complex | 14 H2O[endoplasmic reticulum] + 14 ATP [endoplasmic reticulum] + KLMA_30001_M9 [endoplasmic reticulum] => 14 H+[endoplasmic reticulum] + 14 phosphate [endoplasmic reticulum] + 14 ADP [endoplasmic reticulum] + KLMA_30001_M9_misf [endoplasmic reticulum] | several | - | - | -
KLMA_30001_M9_ER demanosylation_s_ERAD3A_sec_Mns1p_complex | 3 H2O[endoplasmic reticulum] + KLMA_30001_M9_misf_G1 [endoplasmic reticulum] => 3 D-mannose [endoplasmic reticulum] + KLMA_30001_M9_misf_G2 [endoplasmic reticulum] | several | - | - | -
KLMA_30001_M9_ERNG_FL_NG_Htm1p_Pdi1P complex ER demanosylation | 3 H2O[endoplasmic reticulum] + KLMA_30001_M9_misf_G2 [endoplasmic reticulum] => 3 D-mannose [endoplasmic reticulum] + KLMA_30001_M9_misf_G3 [endoplasmic reticulum] | several | - | - | -
KLMA_40471_GPI_GPI transfer using sugar and lipid dispatched from misfolded GPI protein_GPIR_complex | 6-O-2-O-alpha-D-mannosyl-(1-2)-{alpha-D-mannosyl-2-O-((2-aminoethyl)phosphoryl)-(1-2)-alpha-D-mannosyl-(1-6)-2-O-((2-aminoethyl)phosphoryl)-alpha-D-mannosyl-(1-4)-alpha-D-glucosaminyl}-O-inositol-P-ceramide C (C26) [endoplasmic reticulum] + KLMA_40471 [endoplasmic reticulum] => H2O[endoplasmic reticulum] + KLMA_40471_GPI_G6 [endoplasmic reticulum] | several | - | - | -
KLMA_40471_GPI_G6_ERNG_NG_OSTC_complex ER N-glycosylation | Glucose(3)Mannose(9)GlucoseNAc(2)-PP-dolichol [endoplasmic reticulum] + KLMA_40471_GPI_G6 [endoplasmic reticulum] => dolichyl phosphate[endoplasmic reticulum] + KLMA_40471_GPI_G6_G3M9 [endoplasmic reticulum] | several | - | - | -
KLMA_40471_GPI_G6_ERNG_FLI_NG_Cwh41p_complex ER Glycan trimming I | H2O[endoplasmic reticulum] + KLMA_40471_GPI_G6_G3M9 [endoplasmic reticulum] => D-glucose[endoplasmic reticulum] + KLMA_40471_GPI_G6_G2M9 [endoplasmic reticulum] | several | - | - | -
KLMA_40471_GPI_G6_ERNG_FLII_NG_Rot2p_complex ER Glycan trimming II | H2O[endoplasmic reticulum] + KLMA_40471_GPI_G6_G2M9 [endoplasmic reticulum] => D-glucose[endoplasmic reticulum] + KLMA_40471_GPI_G6_G1M9 [endoplasmic reticulum] | several | - | - | -
KLMA_40471_GPI_G6_ERNG_FLIII_NG_Rot2p_complex ER Glycan trimming III | H2O[endoplasmic reticulum] + KLMA_40471_GPI_G6_G1M9 [endoplasmic reticulum] => D-glucose[endoplasmic reticulum] + KLMA_40471_GPI_G6_M9 [endoplasmic reticulum] | several | - | - | -
KLMA_40471_GPI_G6_ERNG_FLIV_NG_Mns1p_complex ER demanosylation I | H2O[endoplasmic reticulum] + KLMA_40471_GPI_G6_M9 [endoplasmic reticulum] => D-mannose [endoplasmic reticulum] + KLMA_40471_GPI_G6_M8 [endoplasmic reticulum] | several | - | - | -
KLMA_40471_GPI_G6_M8_COPII_GPI_ERGL1C_sec_Sec12p_Sar1p_Sec23p_Sec24p_Emp24p_Erp1p_Erp2p_Erv25p_Bos1p_Bet1p_complex Pre budding complex forming for GPI-anchored proteins | H2O[endoplasmic reticulum] + GTP [endoplasmic reticulum] + KLMA_40471_GPI_G6_M8 [endoplasmic reticulum] => H+[endoplasmic reticulum] + GDP [endoplasmic reticulum] + phosphate [endoplasmic reticulum] + KLMA_40471_GPI_G6_M8_GPI_G1_COP [endoplasmic reticulum] | several | - | - | -
KLMA_40471_GPI_G6_M8_COPII_GPI_ERGLB_Sec13p_Sec31p_Sec16p_Sed4p_Sec5p_Sec17p COPII formation | KLMA_40471_GPI_G6_M8_GPI_G1_COP [endoplasmic reticulum] => KLMA 40471 GPI G6 M8 GPI G2 COP [cytoplasm] | several | - | - | -
KLMA_40471_GPI_G6_M8_COPII_GPI_ERGLB_Ypt1p_Uso1p_bug1p_Bet3p_Bet5p_Trs20p_Trs23p_Trs31p_Trs33p COPII fusion | H2O [cytoplasm] + GTP [cytoplasm] + KLMA 40471 GPI G6 M8 GPI G2 COP [cytoplasm] => H+ [cytoplasm] + phosphate [cytoplasm] + GDP [cytoplasm] + KLMA 40471 GPI G6 M8[Golgi] [Golgi] | several | - | - | -
KLMA 40471 GPI G6 M9 ERAD misfold sec Kar2p complex | 7 H2O[endoplasmic reticulum] + 7 ATP [endoplasmic reticulum] + KLMA_40471_GPI_G6_M9 [endoplasmic reticulum] => 7 H+[endoplasmic reticulum] + 7 phosphate [endoplasmic reticulum] + 7 ADP [endoplasmic reticulum] + KLMA_40471_GPI_G6_M9_misf [endoplasmic reticulum] | several | - | - | -
KLMA 30001 M9 cycle accumulation sec acc kar2p complex | 140 H2O[endoplasmic reticulum] + 140 ATP [endoplasmic reticulum] + KLMA_30001_M9_misf2 [endoplasmic reticulum] => 140 H+[endoplasmic reticulum] + 140 phosphate [endoplasmic reticulum] + 140 ADP [endoplasmic reticulum] + KLMA_30001_M9_misfolding_acc [endoplasmic reticulum] | several | - | - | -
KLMA 30010 ERAD misfold sec Kar2p complex | 15 H2O[endoplasmic reticulum] + 15 ATP [endoplasmic reticulum] + KLMA_30010 [endoplasmic reticulum] => 15 H+[endoplasmic reticulum] + 15 phosphate [endoplasmic reticulum] + 15 ADP [endoplasmic reticulum] + KLMA_30010_misf [endoplasmic reticulum] | several | - | - | -
KLMA 30010 cycle accumulation sec acc kar2p complex | 150 H2O[endoplasmic reticulum] + 150 ATP [endoplasmic reticulum] + KLMA_30010_misf2 [endoplasmic reticulum] => 150 H+[endoplasmic reticulum] + 150 phosphate [endoplasmic reticulum] + 150 ADP [endoplasmic reticulum] + KLMA_30010_misfolding_acc [endoplasmic reticulum] | several | - | - | -
KLMA_30010_COPII_TransM_ERGL1B_sec_Sec12p_Sar1p_Sec23p_Sec24p_Bet1p_Bos1p_complex Pre budding complex forming for soluble proteins | H2O[endoplasmic reticulum] + GTP [endoplasmic reticulum] + KLMA_30010 [endoplasmic reticulum] => H+[endoplasmic reticulum] + GDP [endoplasmic reticulum] + phosphate [endoplasmic reticulum] + KLMA_30010_COP_coated [endoplasmic reticulum] | several | - | - | -
KLMA_30010_COPII_common_ERGLA_Sec12p_Sar1p_Sec23p_Sec24p_Erv29p COPII formation | KLMA_30010_COP_coated [endoplasmic reticulum] => KLMA 30010 COP coated [cytoplasm] | several | - | - | -
KLMA_30010_COPII_common_ERGLA_Ypt1p_Uso1p_bug1p_Bet3p_Bet5p_Trs20p_Trs23p_Trs31p_Trs33p COPII fusion | H2O [cytoplasm] + GTP [cytoplasm] + KLMA 30010 COP coated [cytoplasm] => H+ [cytoplasm] + phosphate [cytoplasm] + GDP [cytoplasm] + KLMA_30010[Golgi] [Golgi] | several | - | - | -
KLMA 30017 ERAD misfold sec Kar2p complex | 14 H2O[endoplasmic reticulum] + 14 ATP [endoplasmic reticulum] + KLMA_30017 [endoplasmic reticulum] => 14 H+[endoplasmic reticulum] + 14 phosphate [endoplasmic reticulum] + 14 ADP [endoplasmic reticulum] + KLMA_30017_misf [endoplasmic reticulum] | several | - | - | -
KLMA 30017 cycle accumulation sec acc kar2p complex | 140 H2O[endoplasmic reticulum] + 140 ATP [endoplasmic reticulum] + KLMA_30017_misf2 [endoplasmic reticulum] => 140 H+[endoplasmic reticulum] + 140 phosphate [endoplasmic reticulum] + 140 ADP [endoplasmic reticulum] + KLMA_30017_misfolding_acc [endoplasmic reticulum] | several | - | - | -
KLMA_30017_COPII_TransM_ERGL1B_sec_Sec12p_Sar1p_Sec23p_Sec24p_Bet1p_Bos1p_complex Pre budding complex forming for soluble proteins | H2O[endoplasmic reticulum] + GTP [endoplasmic reticulum] + KLMA_30017 [endoplasmic reticulum] => H+[endoplasmic reticulum] + GDP [endoplasmic reticulum] + phosphate [endoplasmic reticulum] + KLMA_30017_COP_coated [endoplasmic reticulum] | several | - | - | -
KLMA_30017_COPII_common_ERGLA_Sec12p_Sar1p_Sec23p_Sec24p_Erv29p COPII formation | KLMA_30017_COP_coated [endoplasmic reticulum] => KLMA 30017 COP coated [cytoplasm] | several | - | - | -
KLMA_30017_COPII_common_ERGLA_Ypt1p_Uso1p_bug1p_Bet3p_Bet5p_Trs20p_Trs23p_Trs31p_Trs33p COPII fusion | H2O [cytoplasm] + GTP [cytoplasm] + KLMA 30017 COP coated [cytoplasm] => H+ [cytoplasm] + phosphate [cytoplasm] + GDP [cytoplasm] + KLMA_30017[Golgi] [Golgi] | several | - | - | -
KLMA_30019_ERNG_FLI_NG_Cwh41p_complex ER Glycan trimming I | 2 H2O[endoplasmic reticulum] + KLMA_30019_G3M9 [endoplasmic reticulum] => 2 D-glucose[endoplasmic reticulum] + KLMA_30019_G2M9 [endoplasmic reticulum] | several | - | - | -
KLMA_30019_ERNG_FLII_NG_Rot2p_complex ER Glycan trimming II | 2 H2O[endoplasmic reticulum] + KLMA_30019_G2M9 [endoplasmic reticulum] => 2 D-glucose[endoplasmic reticulum] + KLMA_30019_G1M9 [endoplasmic reticulum] | several | - | - | -
KLMA_30019_ERNG_FLIII_NG_Rot2p_complex ER Glycan trimming III | 2 H2O[endoplasmic reticulum] + KLMA_30019_G1M9 [endoplasmic reticulum] => 2 D-glucose[endoplasmic reticulum] + KLMA_30019_M9 [endoplasmic reticulum] | several | - | - | -
KLMA_30019_ERNG_FLIV_NG_Mns1p_complex ER demanosylation I | 2 H2O[endoplasmic reticulum] + KLMA_30019_M9 [endoplasmic reticulum] => 2 D-mannose [endoplasmic reticulum] + KLMA_30019_M8 [endoplasmic reticulum] | several | - | - | -
KLMA_30019_M8_s_COPII_normal_ERGL1A_sec_Sec12p_Sar1p_Sec23p_Sec24p_Erv29p_Bet1p_Bos1p_complex Pre budding complex forming for soluble proteins | H2O[endoplasmic reticulum] + GTP [endoplasmic reticulum] + KLMA_30019_M8 [endoplasmic reticulum] => H+[endoplasmic reticulum] + GDP [endoplasmic reticulum] + phosphate [endoplasmic reticulum] + KLMA_30019_M8_COP_coated [endoplasmic reticulum] | several | - | - | -
KLMA_30019_M8_COPII_common_ERGLA_Sec12p_Sar1p_Sec23p_Sec24p_Erv29p COPII formation | KLMA_30019_M8_COP_coated [endoplasmic reticulum] => KLMA 30019 M8 COP coated [cytoplasm] | several | - | - | -
KLMA_30019_M8_COPII_common_ERGLA_Ypt1p_Uso1p_bug1p_Bet3p_Bet5p_Trs20p_Trs23p_Trs31p_Trs33p COPII fusion | H2O [cytoplasm] + GTP [cytoplasm] + KLMA 30019 M8 COP coated [cytoplasm] => H+ [cytoplasm] + phosphate [cytoplasm] + GDP [cytoplasm] + KLMA 30019 M8[Golgi] [Golgi] | several | - | - | -
KLMA 30019 M9 ERAD misfold sec Kar2p complex | 13 H2O[endoplasmic reticulum] + 13 ATP [endoplasmic reticulum] + KLMA_30019_M9 [endoplasmic reticulum] => 13 H+[endoplasmic reticulum] + 13 phosphate [endoplasmic reticulum] + 13 ADP [endoplasmic reticulum] + KLMA_30019_M9_misf [endoplasmic reticulum] | several | - | - | -
KLMA_30019_M9_ER demanosylation_s_ERAD3A_sec_Mns1p_complex | 2 H2O[endoplasmic reticulum] + KLMA_30019_M9_misf_G1 [endoplasmic reticulum] => 2 D-mannose [endoplasmic reticulum] + KLMA_30019_M9_misf_G2 [endoplasmic reticulum] | several | - | - | -
KLMA_30019_M9_ERNG_FL_NG_Htm1p_Pdi1P complex ER demanosylation | 2 H2O[endoplasmic reticulum] + KLMA_30019_M9_misf_G2 [endoplasmic reticulum] => 2 D-mannose [endoplasmic reticulum] + KLMA_30019_M9_misf_G3 [endoplasmic reticulum] | several | - | - | -
KLMA 30019 M9 cycle accumulation sec acc kar2p complex | 130 H2O[endoplasmic reticulum] + 130 ATP [endoplasmic reticulum] + KLMA_30019_M9_misf2 [endoplasmic reticulum] => 130 H+[endoplasmic reticulum] + 130 phosphate [endoplasmic reticulum] + 130 ADP [endoplasmic reticulum] + KLMA_30019_M9_misfolding_acc [endoplasmic reticulum] | several | - | - | -
KLMA_30028_OG_M1_ERNG_FLI_NG_Cwh41p_complex ER Glycan trimming I | 2 H2O[endoplasmic reticulum] + KLMA_30028_OG_M1_G3M9 [endoplasmic reticulum] => 2 D-glucose[endoplasmic reticulum] + KLMA_30028_OG_M1_G2M9 [endoplasmic reticulum] | several | - | - | -
KLMA_30028_OG_M1_ERNG_FLII_NG_Rot2p_complex ER Glycan trimming II | 2 H2O[endoplasmic reticulum] + KLMA_30028_OG_M1_G2M9 [endoplasmic reticulum] => 2 D-glucose[endoplasmic reticulum] + KLMA_30028_OG_M1_G1M9 [endoplasmic reticulum] | several | - | - | -
KLMA_30028_OG_M1_ERNG_FLIII_NG_Rot2p_complex ER Glycan trimming III | 2 H2O[endoplasmic reticulum] + KLMA_30028_OG_M1_G1M9 [endoplasmic reticulum] => 2 D-glucose[endoplasmic reticulum] + KLMA_30028_OG_M1_M9 [endoplasmic reticulum] | several | - | - | -
KLMA_30028_OG_M1_ERNG_FLIV_NG_Mns1p_complex ER demanosylation I | 2 H2O[endoplasmic reticulum] + KLMA_30028_OG_M1_M9 [endoplasmic reticulum] => 2 D-mannose [endoplasmic reticulum] + KLMA_30028_OG_M1_M8 [endoplasmic reticulum] | several | - | - | -
KLMA_30028_OG_M1_M8_COPII_TransM_ERGL1B_sec_Sec12p_Sar1p_Sec23p_Sec24p_Bet1p_Bos1p_complex Pre budding complex forming for soluble proteins | H2O[endoplasmic reticulum] + GTP [endoplasmic reticulum] + KLMA_30028_OG_M1_M8 [endoplasmic reticulum] => H+[endoplasmic reticulum] + GDP [endoplasmic reticulum] + phosphate [endoplasmic reticulum] + KLMA_30028_OG_M1_M8_COP_coated [endoplasmic reticulum] | several | - | - | -
KLMA_30028_OG_M1_M8_COPII_common_ERGLA_Sec12p_Sar1p_Sec23p_Sec24p_Erv29p COPII formation | KLMA_30028_OG_M1_M8_COP_coated [endoplasmic reticulum] => KLMA 30028 OG M1 M8 COP coated [cytoplasm] | several | - | - | -
KLMA_30028_OG_M1_M8_COPII_common_ERGLA_Ypt1p_Uso1p_bug1p_Bet3p_Bet5p_Trs20p_Trs23p_Trs31p_Trs33p COPII fusion | H2O [cytoplasm] + GTP [cytoplasm] + KLMA 30028 OG M1 M8 COP coated [cytoplasm] => H+ [cytoplasm] + phosphate [cytoplasm] + GDP [cytoplasm] + KLMA 30028 OG M1 M8[Golgi] [Golgi] | several | - | - | -
KLMA 30028 OG M1 M9 ERAD misfold sec Kar2p complex | 16 H2O[endoplasmic reticulum] + 16 ATP [endoplasmic reticulum] + KLMA_30028_OG_M1_M9 [endoplasmic reticulum] => 16 H+[endoplasmic reticulum] + 16 phosphate [endoplasmic reticulum] + 16 ADP [endoplasmic reticulum] + KLMA_30028_OG_M1_M9_misf [endoplasmic reticulum] | several | - | - | -
KLMA_30028_OG_M1_M9_ER demanosylation_s_ERAD3A_sec_Mns1p_complex | 2 H2O[endoplasmic reticulum] + KLMA_30028_OG_M1_M9_misf_G1 [endoplasmic reticulum] => 2 D-mannose [endoplasmic reticulum] + KLMA_30028_OG_M1_M9_misf_G2 [endoplasmic reticulum] | several | - | - | -
KLMA_30028_OG_M1_M9_ERNG_FL_NG_Htm1p_Pdi1P complex ER demanosylation | 2 H2O[endoplasmic reticulum] + KLMA_30028_OG_M1_M9_misf_G2 [endoplasmic reticulum] => 2 D-mannose [endoplasmic reticulum] + KLMA_30028_OG_M1_M9_misf_G3 [endoplasmic reticulum] | several | - | - | -
KLMA 30028 OG M1 M9 cycle accumulation sec acc kar2p complex | 160 H2O[endoplasmic reticulum] + 160 ATP [endoplasmic reticulum] + KLMA_30028_OG_M1_M9_misf2 [endoplasmic reticulum] => 160 H+[endoplasmic reticulum] + 160 phosphate [endoplasmic reticulum] + 160 ADP [endoplasmic reticulum] + KLMA_30028_OG_M1_M9_misfolding_acc [endoplasmic reticulum] | several | - | - | -
KLMA_30031_OG_M1_ERNG_FLI_NG_Cwh41p_complex ER Glycan trimming I | H2O[endoplasmic reticulum] + KLMA_30031_OG_M1_G3M9 [endoplasmic reticulum] => D-glucose[endoplasmic reticulum] + KLMA_30031_OG_M1_G2M9 [endoplasmic reticulum] | several | - | - | -
KLMA_30031_OG_M1_ERNG_FLII_NG_Rot2p_complex ER Glycan trimming II | H2O[endoplasmic reticulum] + KLMA_30031_OG_M1_G2M9 [endoplasmic reticulum] => D-glucose[endoplasmic reticulum] + KLMA_30031_OG_M1_G1M9 [endoplasmic reticulum] | several | - | - | -
KLMA_30031_OG_M1_ERNG_FLIII_NG_Rot2p_complex ER Glycan trimming III | H2O[endoplasmic reticulum] + KLMA_30031_OG_M1_G1M9 [endoplasmic reticulum] => D-glucose[endoplasmic reticulum] + KLMA_30031_OG_M1_M9 [endoplasmic reticulum] | several | - | - | -
KLMA_30031_OG_M1_ERNG_FLIV_NG_Mns1p_complex ER demanosylation I | H2O[endoplasmic reticulum] + KLMA_30031_OG_M1_M9 [endoplasmic reticulum] => D-mannose [endoplasmic reticulum] + KLMA_30031_OG_M1_M8 [endoplasmic reticulum] | several | - | - | -
KLMA_30031_OG_M1_M8_COPII_TransM_ERGL1B_sec_Sec12p_Sar1p_Sec23p_Sec24p_Bet1p_Bos1p_complex Pre budding complex forming for soluble proteins | H2O[endoplasmic reticulum] + GTP [endoplasmic reticulum] + KLMA_30031_OG_M1_M8 [endoplasmic reticulum] => H+[endoplasmic reticulum] + GDP [endoplasmic reticulum] + phosphate [endoplasmic reticulum] + KLMA_30031_OG_M1_M8_COP_coated [endoplasmic reticulum] | several | - | - | -
KLMA_30031_OG_M1_M8_COPII_common_ERGLA_Sec12p_Sar1p_Sec23p_Sec24p_Erv29p COPII formation | KLMA_30031_OG_M1_M8_COP_coated [endoplasmic reticulum] => KLMA 30031 OG M1 M8 COP coated [cytoplasm] | several | - | - | -
KLMA_30031_OG_M1_M8_COPII_common_ERGLA_Ypt1p_Uso1p_bug1p_Bet3p_Bet5p_Trs20p_Trs23p_Trs31p_Trs33p COPII fusion | H2O [cytoplasm] + GTP [cytoplasm] + KLMA 30031 OG M1 M8 COP coated [cytoplasm] => H+ [cytoplasm] + phosphate [cytoplasm] + GDP [cytoplasm] + KLMA 30031 OG M1 M8[Golgi] [Golgi] | several | - | - | -
KLMA 30031 OG M1 M9 ERAD misfold sec Kar2p complex | 10 H2O[endoplasmic reticulum] + 10 ATP [endoplasmic reticulum] + KLMA_30031_OG_M1_M9 [endoplasmic reticulum] => 10 H+[endoplasmic reticulum] + 10 phosphate [endoplasmic reticulum] + 10 ADP [endoplasmic reticulum] + KLMA_30031_OG_M1_M9_misf [endoplasmic reticulum] | several | - | - | -
KLMA_30031_OG_M1_M9_ER demanosylation_s_ERAD3A_sec_Mns1p_complex | H2O[endoplasmic reticulum] + KLMA_30031_OG_M1_M9_misf_G1 [endoplasmic reticulum] => D-mannose [endoplasmic reticulum] + KLMA_30031_OG_M1_M9_misf_G2 [endoplasmic reticulum] | several | - | - | -
KLMA_30031_OG_M1_M9_ERNG_FL_NG_Htm1p_Pdi1P complex ER demanosylation | H2O[endoplasmic reticulum] + KLMA_30031_OG_M1_M9_misf_G2 [endoplasmic reticulum] => D-mannose [endoplasmic reticulum] + KLMA_30031_OG_M1_M9_misf_G3 [endoplasmic reticulum] | several | - | - | -
KLMA 30031 OG M1 M9 cycle accumulation sec acc kar2p complex | 100 H2O[endoplasmic reticulum] + 100 ATP [endoplasmic reticulum] + KLMA_30031_OG_M1_M9_misf2 [endoplasmic reticulum] => 100 H+[endoplasmic reticulum] + 100 phosphate [endoplasmic reticulum] + 100 ADP [endoplasmic reticulum] + KLMA_30031_OG_M1_M9_misfolding_acc [endoplasmic reticulum] | several | - | - | -
KLMA_30034_ERNG_FLI_NG_Cwh41p_complex ER Glycan trimming I | 8 H2O[endoplasmic reticulum] + KLMA_30034_G3M9 [endoplasmic reticulum] => 8 D-glucose[endoplasmic reticulum] + KLMA_30034_G2M9 [endoplasmic reticulum] | several | - | - | -
KLMA_30034_ERNG_FLII_NG_Rot2p_complex ER Glycan trimming II | 8 H2O[endoplasmic reticulum] + KLMA_30034_G2M9 [endoplasmic reticulum] => 8 D-glucose[endoplasmic reticulum] + KLMA_30034_G1M9 [endoplasmic reticulum] | several | - | - | -
KLMA_30034_ERNG_FLIII_NG_Rot2p_complex ER Glycan trimming III | 8 H2O[endoplasmic reticulum] + KLMA_30034_G1M9 [endoplasmic reticulum] => 8 D-glucose[endoplasmic reticulum] + KLMA_30034_M9 [endoplasmic reticulum] | several | - | - | -
KLMA_30034_ERNG_FLIV_NG_Mns1p_complex ER demanosylation I | 8 H2O[endoplasmic reticulum] + KLMA_30034_M9 [endoplasmic reticulum] => 8 D-mannose [endoplasmic reticulum] + KLMA_30034_M8 [endoplasmic reticulum] | several | - | - | -
KLMA_30034_M8_COPII_TransM_ERGL1B_sec_Sec12p_Sar1p_Sec23p_Sec24p_Bet1p_Bos1p_complex Pre budding complex forming for soluble proteins | H2O[endoplasmic reticulum] + GTP [endoplasmic reticulum] + KLMA_30034_M8 [endoplasmic reticulum] => H+[endoplasmic reticulum] + GDP [endoplasmic reticulum] + phosphate [endoplasmic reticulum] + KLMA_30034_M8_COP_coated [endoplasmic reticulum] | several | - | - | -
KLMA_30034_M8_COPII_common_ERGLA_Sec12p_Sar1p_Sec23p_Sec24p_Erv29p COPII formation | KLMA_30034_M8_COP_coated [endoplasmic reticulum] => KLMA 30034 M8 COP coated [cytoplasm] | several | - | - | -
KLMA_30034_M8_COPII_common_ERGLA_Ypt1p_Uso1p_bug1p_Bet3p_Bet5p_Trs20p_Trs23p_Trs31p_Trs33p COPII fusion | H2O [cytoplasm] + GTP [cytoplasm] + KLMA 30034 M8 COP coated [cytoplasm] => H+ [cytoplasm] + phosphate [cytoplasm] + GDP [cytoplasm] + KLMA 30034 M8[Golgi] [Golgi] | several | - | - | -
KLMA 30034 M9 ERAD misfold sec Kar2p complex | 32 H2O[endoplasmic reticulum] + 32 ATP [endoplasmic reticulum] + KLMA_30034_M9 [endoplasmic reticulum] => 32 H+[endoplasmic reticulum] + 32 phosphate [endoplasmic reticulum] + 32 ADP [endoplasmic reticulum] + KLMA_30034_M9_misf [endoplasmic reticulum] | several | - | - | -
KLMA_30034_M9_ER demanosylation_s_ERAD3A_sec_Mns1p_complex | 8 H2O[endoplasmic reticulum] + KLMA_30034_M9_misf_G1 [endoplasmic reticulum] => 8 D-mannose [endoplasmic reticulum] + KLMA_30034_M9_misf_G2 [endoplasmic reticulum] | several | - | - | -
KLMA_30034_M9_ERNG_FL_NG_Htm1p_Pdi1P complex ER demanosylation | 8 H2O[endoplasmic reticulum] + KLMA_30034_M9_misf_G2 [endoplasmic reticulum] => 8 D-mannose [endoplasmic reticulum] + KLMA_30034_M9_misf_G3 [endoplasmic reticulum] | several | - | - | -
KLMA 30034 M9 cycle accumulation sec acc kar2p complex | 320 H2O[endoplasmic reticulum] + 320 ATP [endoplasmic reticulum] + KLMA_30034_M9_misf2 [endoplasmic reticulum] => 320 H+[endoplasmic reticulum] + 320 phosphate [endoplasmic reticulum] + 320 ADP [endoplasmic reticulum] + KLMA_30034_M9_misfolding_acc [endoplasmic reticulum] | several | - | - | -
KLMA 30035 ERAD misfold sec Kar2p complex | 5 H2O[endoplasmic reticulum] + 5 ATP [endoplasmic reticulum] + KLMA_30035 [endoplasmic reticulum] => 5 H+[endoplasmic reticulum] + 5 phosphate [endoplasmic reticulum] + 5 ADP [endoplasmic reticulum] + KLMA_30035_misf [endoplasmic reticulum] | several | - | - | -
KLMA 30035 cycle accumulation sec acc kar2p complex | 50 H2O[endoplasmic reticulum] + 50 ATP [endoplasmic reticulum] + KLMA_30035_misf2 [endoplasmic reticulum] => 50 H+[endoplasmic reticulum] + 50 phosphate [endoplasmic reticulum] + 50 ADP [endoplasmic reticulum] + KLMA_30035_misfolding_acc [endoplasmic reticulum] | several | - | - | -
KLMA_30035_COPII_TransM_ERGL1B_sec_Sec12p_Sar1p_Sec23p_Sec24p_Bet1p_Bos1p_complex Pre budding complex forming for soluble proteins | H2O[endoplasmic reticulum] + GTP [endoplasmic reticulum] + KLMA_30035 [endoplasmic reticulum] => H+[endoplasmic reticulum] + GDP [endoplasmic reticulum] + phosphate [endoplasmic reticulum] + KLMA_30035_COP_coated [endoplasmic reticulum] | several | - | - | -
KLMA_30035_COPII_common_ERGLA_Sec12p_Sar1p_Sec23p_Sec24p_Erv29p COPII formation | KLMA_30035_COP_coated [endoplasmic reticulum] => KLMA 30035 COP coated [cytoplasm] | several | - | - | -
KLMA_30035_COPII_common_ERGLA_Ypt1p_Uso1p_bug1p_Bet3p_Bet5p_Trs20p_Trs23p_Trs31p_Trs33p COPII fusion | H2O [cytoplasm] + GTP [cytoplasm] + KLMA 30035 COP coated [cytoplasm] => H+ [cytoplasm] + phosphate [cytoplasm] + GDP [cytoplasm] + KLMA_30035[Golgi] [Golgi] | several | - | - | -
KLMA_30063_ERNG_FLI_NG_Cwh41p_complex ER Glycan trimming I | H2O[endoplasmic reticulum] + KLMA_30063_G3M9 [endoplasmic reticulum] => D-glucose[endoplasmic reticulum] + KLMA_30063_G2M9 [endoplasmic reticulum] | several | - | - | -
KLMA_30063_ERNG_FLII_NG_Rot2p_complex ER Glycan trimming II | H2O[endoplasmic reticulum] + KLMA_30063_G2M9 [endoplasmic reticulum] => D-glucose[endoplasmic reticulum] + KLMA_30063_G1M9 [endoplasmic reticulum] | several | - | - | -
KLMA_30063_ERNG_FLIII_NG_Rot2p_complex ER Glycan trimming III | H2O[endoplasmic reticulum] + KLMA_30063_G1M9 [endoplasmic reticulum] => D-glucose[endoplasmic reticulum] + KLMA_30063_M9 [endoplasmic reticulum] | several | - | - | -
KLMA_30063_ERNG_FLIV_NG_Mns1p_complex ER demanosylation I | H2O[endoplasmic reticulum] + KLMA_30063_M9 [endoplasmic reticulum] => D-mannose [endoplasmic reticulum] + KLMA_30063_M8 [endoplasmic reticulum] | several | - | - | -
KLMA_30063_M8_COPII_TransM_ERGL1B_sec_Sec12p_Sar1p_Sec23p_Sec24p_Bet1p_Bos1p_complex Pre budding complex forming for soluble proteins | H2O[endoplasmic reticulum] + GTP [endoplasmic reticulum] + KLMA_30063_M8 [endoplasmic reticulum] => H+[endoplasmic reticulum] + GDP [endoplasmic reticulum] + phosphate [endoplasmic reticulum] + KLMA_30063_M8_COP_coated [endoplasmic reticulum] | several | - | - | -
KLMA_30063_M8_COPII_common_ERGLA_Sec12p_Sar1p_Sec23p_Sec24p_Erv29p COPII formation | KLMA_30063_M8_COP_coated [endoplasmic reticulum] => KLMA 30063 M8 COP coated [cytoplasm] | several | - | - | -
KLMA_30063_M8_COPII_common_ERGLA_Ypt1p_Uso1p_bug1p_Bet3p_Bet5p_Trs20p_Trs23p_Trs31p_Trs33p COPII fusion | H2O [cytoplasm] + GTP [cytoplasm] + KLMA 30063 M8 COP coated [cytoplasm] => H+ [cytoplasm] + phosphate [cytoplasm] + GDP [cytoplasm] + KLMA 30063 M8[Golgi] [Golgi] | several | - | - | -
KLMA 30063 M9 ERAD misfold sec Kar2p complex | 10 H2O[endoplasmic reticulum] + 10 ATP [endoplasmic reticulum] + KLMA_30063_M9 [endoplasmic reticulum] => 10 H+[endoplasmic reticulum] + 10 phosphate [endoplasmic reticulum] + 10 ADP [endoplasmic reticulum] + KLMA_30063_M9_misf [endoplasmic reticulum] | several | - | - | -
KLMA_40539_GPI_GPI transfer using sugar and lipid dispatched from misfolded GPI protein_GPIR_complex | 6-O-2-O-alpha-D-mannosyl-(1-2)-{alpha-D-mannosyl-2-O-((2-aminoethyl)phosphoryl)-(1-2)-alpha-D-mannosyl-(1-6)-2-O-((2-aminoethyl)phosphoryl)-alpha-D-mannosyl-(1-4)-alpha-D-glucosaminyl}-O-inositol-P-ceramide C (C26) [endoplasmic reticulum] + KLMA_40539 [endoplasmic reticulum] => H2O[endoplasmic reticulum] + KLMA_40539_GPI_G6 [endoplasmic reticulum] | several | - | - | -
KLMA_40539_GPI_G6_ERNG_NG_OSTC_complex ER N-glycosylation | 2 Glucose(3)Mannose(9)GlucoseNAc(2)-PP-dolichol [endoplasmic reticulum] + KLMA_40539_GPI_G6 [endoplasmic reticulum] => 2 dolichyl phosphate[endoplasmic reticulum] + KLMA_40539_GPI_G6_G3M9 [endoplasmic reticulum] | several | - | - | -
KLMA_40539_GPI_G6_ERNG_FLI_NG_Cwh41p_complex ER Glycan trimming I | 2 H2O[endoplasmic reticulum] + KLMA_40539_GPI_G6_G3M9 [endoplasmic reticulum] => 2 D-glucose[endoplasmic reticulum] + KLMA_40539_GPI_G6_G2M9 [endoplasmic reticulum] | several | - | - | -
KLMA_40539_GPI_G6_ERNG_FLII_NG_Rot2p_complex ER Glycan trimming II | 2 H2O[endoplasmic reticulum] + KLMA_40539_GPI_G6_G2M9 [endoplasmic reticulum] => 2 D-glucose[endoplasmic reticulum] + KLMA_40539_GPI_G6_G1M9 [endoplasmic reticulum] | several | - | - | -
KLMA_40539_GPI_G6_ERNG_FLIII_NG_Rot2p_complex ER Glycan trimming III | 2 H2O[endoplasmic reticulum] + KLMA_40539_GPI_G6_G1M9 [endoplasmic reticulum] => 2 D-glucose[endoplasmic reticulum] + KLMA_40539_GPI_G6_M9 [endoplasmic reticulum] | several | - | - | -
KLMA_40539_GPI_G6_ERNG_FLIV_NG_Mns1p_complex ER demanosylation I | 2 H2O[endoplasmic reticulum] + KLMA_40539_GPI_G6_M9 [endoplasmic reticulum] => 2 D-mannose [endoplasmic reticulum] + KLMA_40539_GPI_G6_M8 [endoplasmic reticulum] | several | - | - | -
KLMA_40539_GPI_G6_M8_COPII_GPI_ERGL1C_sec_Sec12p_Sar1p_Sec23p_Sec24p_Emp24p_Erp1p_Erp2p_Erv25p_Bos1p_Bet1p_complex Pre budding complex forming for GPI-anchored proteins | H2O[endoplasmic reticulum] + GTP [endoplasmic reticulum] + KLMA_40539_GPI_G6_M8 [endoplasmic reticulum] => H+[endoplasmic reticulum] + GDP [endoplasmic reticulum] + phosphate [endoplasmic reticulum] + KLMA_40539_GPI_G6_M8_GPI_G1_COP [endoplasmic reticulum] | several | - | - | -
KLMA_40539_GPI_G6_M8_COPII_GPI_ERGLB_Sec13p_Sec31p_Sec16p_Sed4p_Sec5p_Sec17p COPII formation | KLMA_40539_GPI_G6_M8_GPI_G1_COP [endoplasmic reticulum] => KLMA 40539 GPI G6 M8 GPI G2 COP [cytoplasm] | several | - | - | -
KLMA_40539_GPI_G6_M8_COPII_GPI_ERGLB_Ypt1p_Uso1p_bug1p_Bet3p_Bet5p_Trs20p_Trs23p_Trs31p_Trs33p COPII fusion | H2O [cytoplasm] + GTP [cytoplasm] + KLMA 40539 GPI G6 M8 GPI G2 COP [cytoplasm] => H+ [cytoplasm] + phosphate [cytoplasm] + GDP [cytoplasm] + KLMA 40539 GPI G6 M8[Golgi] [Golgi] | several | - | - | -
KLMA 40539 GPI G6 M9 ERAD misfold sec Kar2p complex | 13 H2O[endoplasmic reticulum] + 13 ATP [endoplasmic reticulum] + KLMA_40539_GPI_G6_M9 [endoplasmic reticulum] => 13 H+[endoplasmic reticulum] + 13 phosphate [endoplasmic reticulum] + 13 ADP [endoplasmic reticulum] + KLMA_40539_GPI_G6_M9_misf [endoplasmic reticulum] | several | - | - | -
KLMA_30063_M9_ER demanosylation_s_ERAD3A_sec_Mns1p_complex | H2O[endoplasmic reticulum] + KLMA_30063_M9_misf_G1 [endoplasmic reticulum] => D-mannose [endoplasmic reticulum] + KLMA_30063_M9_misf_G2 [endoplasmic reticulum] | several | - | - | -
KLMA_30063_M9_ERNG_FL_NG_Htm1p_Pdi1P complex ER demanosylation | H2O[endoplasmic reticulum] + KLMA_30063_M9_misf_G2 [endoplasmic reticulum] => D-mannose [endoplasmic reticulum] + KLMA_30063_M9_misf_G3 [endoplasmic reticulum] | several | - | - | -
KLMA 30063 M9 cycle accumulation sec acc kar2p complex | 100 H2O[endoplasmic reticulum] + 100 ATP [endoplasmic reticulum] + KLMA_30063_M9_misf2 [endoplasmic reticulum] => 100 H+[endoplasmic reticulum] + 100 phosphate [endoplasmic reticulum] + 100 ADP [endoplasmic reticulum] + KLMA_30063_M9_misfolding_acc [endoplasmic reticulum] | several | - | - | -
KLMA 30073 ERAD misfold sec Kar2p complex | 14 H2O[endoplasmic reticulum] + 14 ATP [endoplasmic reticulum] + KLMA_30073 [endoplasmic reticulum] => 14 H+[endoplasmic reticulum] + 14 phosphate [endoplasmic reticulum] + 14 ADP [endoplasmic reticulum] + KLMA_30073_misf [endoplasmic reticulum] | several | - | - | -
KLMA 30073 cycle accumulation sec acc kar2p complex | 140 H2O[endoplasmic reticulum] + 140 ATP [endoplasmic reticulum] + KLMA_30073_misf2 [endoplasmic reticulum] => 140 H+[endoplasmic reticulum] + 140 phosphate [endoplasmic reticulum] + 140 ADP [endoplasmic reticulum] + KLMA_30073_misfolding_acc [endoplasmic reticulum] | several | - | - | -
KLMA_30073_COPII_TransM_ERGL1B_sec_Sec12p_Sar1p_Sec23p_Sec24p_Bet1p_Bos1p_complex Pre budding complex forming for soluble proteins | H2O[endoplasmic reticulum] + GTP [endoplasmic reticulum] + KLMA_30073 [endoplasmic reticulum] => H+[endoplasmic reticulum] + GDP [endoplasmic reticulum] + phosphate [endoplasmic reticulum] + KLMA_30073_COP_coated [endoplasmic reticulum] | several | - | - | -
KLMA_30073_COPII_common_ERGLA_Sec12p_Sar1p_Sec23p_Sec24p_Erv29p COPII formation | KLMA_30073_COP_coated [endoplasmic reticulum] => KLMA 30073 COP coated [cytoplasm] | several | - | - | -
KLMA_30073_COPII_common_ERGLA_Ypt1p_Uso1p_bug1p_Bet3p_Bet5p_Trs20p_Trs23p_Trs31p_Trs33p COPII fusion | H2O [cytoplasm] + GTP [cytoplasm] + KLMA 30073 COP coated [cytoplasm] => H+ [cytoplasm] + phosphate [cytoplasm] + GDP [cytoplasm] + KLMA_30073[Golgi] [Golgi] | several | - | - | -
KLMA_30093_ERNG_FLI_NG_Cwh41p_complex ER Glycan trimming I | 2 H2O[endoplasmic reticulum] + KLMA_30093_G3M9 [endoplasmic reticulum] => 2 D-glucose[endoplasmic reticulum] + KLMA_30093_G2M9 [endoplasmic reticulum] | several | - | - | -
KLMA_30093_ERNG_FLII_NG_Rot2p_complex ER Glycan trimming II | 2 H2O[endoplasmic reticulum] + KLMA_30093_G2M9 [endoplasmic reticulum] => 2 D-glucose[endoplasmic reticulum] + KLMA_30093_G1M9 [endoplasmic reticulum] | several | - | - | -
KLMA_30093_ERNG_FLIII_NG_Rot2p_complex ER Glycan trimming III | 2 H2O[endoplasmic reticulum] + KLMA_30093_G1M9 [endoplasmic reticulum] => 2 D-glucose[endoplasmic reticulum] + KLMA_30093_M9 [endoplasmic reticulum] | several | - | - | -
KLMA_30093_ERNG_FLIV_NG_Mns1p_complex ER demanosylation I | 2 H2O[endoplasmic reticulum] + KLMA_30093_M9 [endoplasmic reticulum] => 2 D-mannose [endoplasmic reticulum] + KLMA_30093_M8 [endoplasmic reticulum] | several | - | - | -
KLMA_30093_M8_COPII_TransM_ERGL1B_sec_Sec12p_Sar1p_Sec23p_Sec24p_Bet1p_Bos1p_complex Pre budding complex forming for soluble proteins | H2O[endoplasmic reticulum] + GTP [endoplasmic reticulum] + KLMA_30093_M8 [endoplasmic reticulum] => H+[endoplasmic reticulum] + GDP [endoplasmic reticulum] + phosphate [endoplasmic reticulum] + KLMA_30093_M8_COP_coated [endoplasmic reticulum] | several | - | - | -
KLMA_30093_M8_COPII_common_ERGLA_Sec12p_Sar1p_Sec23p_Sec24p_Erv29p COPII formation | KLMA_30093_M8_COP_coated [endoplasmic reticulum] => KLMA 30093 M8 COP coated [cytoplasm] | several | - | - | -
KLMA_30093_M8_COPII_common_ERGLA_Ypt1p_Uso1p_bug1p_Bet3p_Bet5p_Trs20p_Trs23p_Trs31p_Trs33p COPII fusion | H2O [cytoplasm] + GTP [cytoplasm] + KLMA 30093 M8 COP coated [cytoplasm] => H+ [cytoplasm] + phosphate [cytoplasm] + GDP [cytoplasm] + KLMA 30093 M8[Golgi] [Golgi] | several | - | - | -

Subsystem: Transport